One subsystem of KBase model GCF_000016565.1, a genome-scale metabolic model of Ectopseudomonas mendocina ymp: 8 reactions and 5 genes.
The model file names no subsystems; reactions are grouped by the subsystem or pathway that their identifiers have in BiGG, VMH, KEGG or MetaCyc, so a group may be only a fragment of its pathway.

1. rxn03012, EC 3.5.99.-
   L-2-Amino-6-oxopimelate => H2O + H+ + tetrahydrodipicolinate  (cytosol)
   KEGG R04336

2. Succinyl-CoA:2,3,4,5-tetrahydropyridine-2,6-dicarboxylate N-succinyltransferase, EC 2.3.1.117
   CoA + N-Succinyl-L-2-amino-6-oxopimelate => H2O + Succinyl-CoA + tetrahydrodipicolinate  (cytosol)
   Genes: PMEN_RS15475
   KEGG R04365

3. N-Succinyl-LL-2,6-diaminoheptanedioate amidohydrolase, EC 3.5.1.18
   H2O + N-Succinyl-L-2,6-diaminopimelate <=> Succinate + LL-2,6-Diaminopimelate  (cytosol)
   Genes: PMEN_RS15510
   KEGG R02734

4. LL-2,6-Diaminoheptanedioate 2-epimerase, EC 5.1.1.7
   LL-2,6-Diaminopimelate <=> meso-2,6-Diaminopimelate  (cytosol)
   Genes: PMEN_RS01335
   KEGG R02735

5. UDP-N-acetylmuramoyl-L-alanyl-D-glutamate:(L)-meso-2,6-diaminoheptanedioate gamma-ligase (ADP-forming), EC 6.3.2.13
   ATP + meso-2,6-Diaminopimelate + UDP-N-acetylmuramoyl-L-alanyl-D-glutamate => ADP + Phosphate + H+ + UDP-N-acetylmuramoyl-L-alanyl-D-gamma-glutamyl-meso-2-6-diaminopimelate  (cytosol)
   Genes: PMEN_RS04565
   KEGG R02788

6. UDP-N-acetylmuramoyl-L-alanyl-D-glutamyl-meso-2,6-diaminoheptanedioate:D-alanyl-D-alanine ligase(ADP-forming), EC 6.3.2.10, 6.3.2.15
   ATP + Ala-Ala + UDP-N-acetylmuramoyl-L-alanyl-D-gamma-glutamyl-meso-2-6-diaminopimelate => ADP + Phosphate + H+ + UDP-N-acetylmuramoyl-L-alanyl-D-glutamyl-6-carboxy-L-lysyl-D-alanyl- D-alanine  (cytosol)
   KEGG R04617

7. meso-2,6-diaminoheptanedioate carboxy-lyase (L-lysine-forming), EC 4.1.1.20
   H+ + meso-2,6-Diaminopimelate => CO2 + L-Lysine  (cytosol)
   Genes: PMEN_RS01340
   KEGG R00451

8. 2,3,4,5-Tetrahydrodipicolinate:NADP+ oxidoreductase, EC 1.3.1.26
   NADPH + H+ + Dihydrodipicolinate => NADP + tetrahydrodipicolinate  (cytosol)
   KEGG R04199

Genes: PMEN_RS01335, PMEN_RS04565, PMEN_RS01340, PMEN_RS15475, PMEN_RS15510

Subsystem: Lysine biosynthesis